Nicotinate and nicotinamide metabolism in Arabidopsis thaliana
Subsystem of AraGEM (desmondlun/MOST), a genome-scale metabolic model of Arabidopsis thaliana. It holds 11 reactions and 67 genes.

1. omega-3 fatty acid desaturase, chloroplast (FAD7) (FADD), EC 1.14.99.-
   Oxygen_c + 2 6-Hydroxynicotinate → 2 2,5-Dihydroxypyridine + 2 CO2_c  (cytosol)
   Genes: PDS3 [AT4G14210]

2. L-aspartate oxidase family, EC 1.4.3.16
   L-Aspartate_c + Oxygen_c → Iminoaspartate + H2O2  (cytosol)
   Genes: AO [AT5G14760]

3. QS (QUINOLINATE SYNTHASE), quinolinate synthetase A
   Iminoaspartate + Glycerone phosphate_c → Pyridine-2,3-dicarboxylate + 2 H2O_c + Orthophosphate_c  (cytosol)
   Genes: QS [AT5G50210]

4. carbon-nitrogen hydrolase family protein, EC 6.3.5.1
   ATP_c + Deamino-NAD+ + L-Glutamine_c + H2O_c → AMP_c + Pyrophosphate_c + NAD+ + L-Glutamate_c  (cytosol)
   Genes: AT1G55090

5. nicotinate phosphoribosyltransferase family protein , NAPRTase family protein, EC 2.4.2.11
   Nicotinate D-ribonucleotide + Pyrophosphate_c ⇌ Nicotinate + 5-Phospho-alpha-D-ribose 1-diphosphate  (cytosol)
   Genes: NAPRT2 [AT2G23420]

6. quinolinate phosphoribosyl transferase family protein, EC 2.4.2.19
   Pyridine-2,3-dicarboxylate + 5-Phospho-alpha-D-ribose 1-diphosphate → Nicotinate D-ribonucleotide + Pyrophosphate_c + CO2_c  (cytosol)
   Genes: QPT [AT2G01350]

7. acid phosphatase survival protein SurE, putative, EC 3.1.3.5
   Nicotinate D-ribonucleotide + H2O_c ⇌ Nicotinate D-ribonucleoside + Orthophosphate_c  (cytosol)
   Genes: AT1G72880 or AT4G14930

8. protein kinase (ADK1), EC 2.7.1.-
   Nicotinate D-ribonucleoside + ATP_c → Nicotinate D-ribonucleotide + ADP_c  (cytosol)
   Genes: CKL13 [AT1G04440] or APK2A [AT1G14370] or CDKB2;2 [AT1G20930] or AT1G24650 or HSL1 [AT1G28440] or CIPK23 [AT1G30270] or CDPK2 [AT1G35670] or SK42 [AT1G57870] or TMK1 [AT1G66150] or CPK30 [AT1G74740] or CLV1 [AT1G75820] or CDKB2;1 [AT1G76540] or MPK17 [AT2G01450] or CPK6 [AT2G17290] or SKdZeta [AT2G30980] or CPK20 [AT2G38910] or AT3G49370 or SNRK2.2 [AT3G50500] or CRK [AT3G50530] or CPK13 [AT3G51850] or SRPK4 [AT3G53030] or PBL1 [AT3G55450] or AT3G56760 or CPK32 [AT3G57530] or CR4 [AT3G59420] or SK32 [AT4G00720] or CPK22 [AT4G04710] or CPK21 [AT4G04720] or CPK23 [AT4G04740] or AT4G08800 or CPK4 [AT4G09570] or CKI1 [AT4G14340] or AT4G17660 or BIN2 [AT4G18710] or CDPK6 [AT4G23650] or CKL6 [AT4G28540] or ckl4 [AT4G28860] or ckl3 [AT4G28880] or OST1 [AT4G33950] or CST [AT4G35600] or MPK14 [AT4G36450] or CPK26 [AT4G38230] or SNRK2.7 [AT4G40010] or CPK1 [AT5G04870] or CPK17 [AT5G12180] or CPK34 [AT5G19360] or AT5G22840 or AT5G22850 or CDPK9 [AT5G23580] or AT5G25930 or SK 11 [AT5G26751] or SnRK1.3 [AT5G39440] or ckl8 [AT5G43320] or AT5G47070 or SNRK2.5 [AT5G63650] or SNRK2.3 [AT5G66880]

9. acid phosphatase survival protein SurE, putative, EC 3.1.3.5
   Nicotinamide D-ribonucleotide + H2O_c → N-Ribosylnicotinamide + Orthophosphate_c  (cytosol)
   Genes: AT1G72880 or AT4G14930

10. IAA-amino acid hydrolase 1 (ILR1), EC 3.5.1.-
   Maleamate + H2O_c → Maleic acid + NH3_c  (cytosol)
   Genes: ILR1 [AT3G02875] or ATCES1 [AT4G22330] or ILL1 [AT5G56650]

11. NAD+ phosphohydrolase, EC 3.1.4.1, 3.6.1.9
   NAD+ + H2O_c → AMP_c + Nicotinamide D-ribonucleotide  (cytosol)